Organism: Homo sapiens
Category: Metabolic

## Description
A triglyceride (TG, triacylglycerol, TAG, or triacylglyceride) is an ester derived from glycerol and three fatty acids. Triglycerides are the main constituents of body fat in humans and other animals, as well as vegetable fat. They are also present in the blood to enable the bidirectional transference of adipose fat and blood glucose from the liver, and are a major component of human skin oils. (Wikipedia) De novo biosynthesis of triglycerides is also known as the phosphatidic acid pathway, and it is mainly associated with the liver and adipose tissue. All membrane-localized enzymes are coloured dark green in the image. First, dihydroxyacetone phosphate (or glycerone phosphate) from glycolysis is used by the cytosolic enzyme glycerol-3-phosphate dehydrogenase [NAD(+)] to synthesize sn-glycerol 3-phosphate. Second, the mitochondrial outer membrane enzyme glycerol-3-phosphate acyltransferase esterifies an acyl-group to the sn-1 position of sn-glycerol 3-phosphate to form 1-acyl-sn-glycerol 3-phosphate (lysophosphatidic acid or LPA). The next three steps are localized to the endoplasmic reticulum membrane. The enzyme 1-acyl-sn-glycerol-3-phosphate acyltransferase converts LPA into phosphatidic acid (1,2-diacyl-sn-glycerol 3-phosphate) by esterifying an acyl-group to the sn-2 position of the glycerol backbone. Next, magnesium-dependent phosphatidate phosphatase catalyzes the conversion of phosphatidic acid into diacylglycerol. Last, the enzyme diacylglycerol O-acyltransferase synthesizes triacylglycerol from diacylglycerol and a fatty acyl-CoA.

## Proteins
Glycerol-3-phosphate acyltransferase 1, mitochondrial (GPAM, Q9HCL2); Glycerol-3-phosphate dehydrogenase [NAD(+)], cytoplasmic (GPD1, P21695); 1-acyl-sn-glycerol-3-phosphate acyltransferase alpha (AGPAT1, Q99943); Diacylglycerol O-acyltransferase 1 (DGAT1, O75907); Phosphatidate phosphatase LPIN1 (LPIN1, Q14693)

## Metabolites
Anteisotridecanoyl-CoA; Coenzyme A; DG(i-22:0/a-13:0/0:0); Dihydroxyacetone phosphate; Glycerol 3-phosphate; Heneicosanoyl-CoA; Hydrogen Ion; Isodocosanoyl-CoA; LPA(i-22:0/0:0); NAD; NADH; PA(i-22:0/a-13:0); Phosphate; TG(i-22:0/a-13:0/21:0); Water

## Reactions and transport
1. NADH + Dihydroxyacetone phosphate + Hydrogen Ion => NAD + Glycerol 3-phosphate; catalyst: Glycerol-3-phosphate dehydrogenase [NAD(+)], cytoplasmic (GPD1)
2. Isodocosanoyl-CoA + Glycerol 3-phosphate => Coenzyme A + LPA(i-22:0/0:0); catalyst: Glycerol-3-phosphate acyltransferase 1, mitochondrial (GPAM)
3. Anteisotridecanoyl-CoA + LPA(i-22:0/0:0) => Coenzyme A + PA(i-22:0/a-13:0); catalyst: 1-acyl-sn-glycerol-3-phosphate acyltransferase alpha (AGPAT1)
4. PA(i-22:0/a-13:0) + Water => DG(i-22:0/a-13:0/0:0) + Phosphate; catalyst: Phosphatidate phosphatase LPIN1 (LPIN1)
5. Heneicosanoyl-CoA + DG(i-22:0/a-13:0/0:0) => Coenzyme A + TG(i-22:0/a-13:0/21:0); catalyst: Diacylglycerol O-acyltransferase 1 (DGAT1)

## Linked pathways
Glycolysis via Dihydroxyacetone phosphate

## References
PMID 18238778, PMID 21873652, PMID 16214399, PMID 8944226, PMID 24549054, PMID 7772607, PMID 14702039, PMID 17974005

Pathway: De Novo Triacylglycerol Biosynthesis TG(i-22:0/a-13:0/21:0) (SMP0041966, PW042870)